# RNA degradation - Achromobacter sp. PD1
KEGG pathway acpd03018
Organism: Achromobacter sp. PD1 (Prokaryotes > Bacteria > Betaproteobacteria > Achromobacter)
The steps and any description are KEGG's general ones. This genome's genes are matched to them by orthology.
Only part of this genome's gene assignments is listed here.
Class: Genetic Information Processing > Folding, sorting and degradation

[Genes]
* ppk1 (ACM1PE_20665): polyphosphate kinase [K00937; EC 2.7.4.1]
* pnp (ACM1PE_02050): polyribonucleotide nucleotidyltransferase [K00962; EC 2.7.7.8]
* eno (ACM1PE_03840): enolase 1/2/3 [K01689; EC 4.2.1.11]
* rho (ACM1PE_06145): transcription termination factor Rho [K03628]
* recQ (ACM1PE_01225): ATP-dependent DNA helicase RecQ [K03654; EC 5.6.2.4]
* hfq (ACM1PE_06375): host factor-I protein [K03666]
* dnaK (ACM1PE_01705): molecular chaperone DnaK [K04043]
* groL (ACM1PE_23415): chaperonin GroEL [K04077; EC 5.6.1.7]
* rnr (ACM1PE_05555): ribonuclease R [K12573; EC 3.1.13.1]
